AGORA2 Cutibacterium acnes HL013PA1: Methane metabolism
Organism: Cutibacterium acnes HL013PA1
3 reactions and 2 genes.

1. alpha,beta-Dihydroxyethyl-TPP:formaldehyde glycolaldehydetransferase
   alpha,beta-Dihydroxyethyl-ThDP + formaldehyde <=> glycerone + proton + Thiamine diphosphate  (cytosol)
   Genes: WP_002518991.1

2. D-Xylulose-5-phosphate:formaldehyde glycolaldehydetransferase
   formaldehyde + D-xylulose 5-phosphate(2-) <=> glycerone + Glyceraldehyde 3-phosphate  (cytosol)
   Genes: WP_002518991.1

3. 5,10-Methylenetetrahydromethanopterin: NADP+ Oxidoreductase
   5,10-Methylenetetrahydromethanopterin + Nicotinamide adenine dinucleotide phosphate <=> 5,10-Methenyl-5,6,7,8-tetrahydromethanopterin + Nicotinamide adenine dinucleotide phosphate - reduced  (cytosol)
   Genes: WP_002525094.1